Pyrimidine catabolism in Staphylococcus aureus subsp aureus CIG1096
Subsystem of AGORA2 Staphylococcus aureus subsp aureus CIG1096, a genome-scale metabolic model of Staphylococcus aureus subsp aureus CIG1096, version 2.01. It holds 10 reactions and 4 genes.

- dCMP + H2O + H+ ⇌ dUMP + Ammonium in the cytosol. DCMP Deaminase (EC 3.5.4.12), encoded by SACIG1096_RS14870. Rhea 22927; KEGG R01663; MetaNetX MNXR97185.
- dUMP + H2O → Deoxyuridine + phosphate in the cytosol. 5-Nucleotidase (dUMP) (EC 3.1.3.5, 3.1.3.89), encoded by SACIG1096_RS07185. Rhea 29358; KEGG R02102; MetaNetX MNXR102028.
- H2O + UMP → phosphate + Uridine in the cytosol. 5-Nucleotidase (UMP) (EC 3.1.3.5), encoded by SACIG1096_RS07185. Rhea 29362; KEGG R00963; MetaNetX MNXR102032.
- phosphate + Uridine ⇌ alpha-D-Ribose 1-phosphate + uracil in the cytosol. Pyrimidine-Nucleoside Phosphorylase (Uracil) (EC 2.4.2.2, 2.4.2.3), encoded by SACIG1096_RS17640. Rhea 24391; KEGG R01876; MetaNetX MNXR103377.
- cytosine + alpha-D-Ribose 1-phosphate ⇌ Cytidine + phosphate in the cytosol. pyrimidine nucleoside phosphorylase cytosine (EC 2.4.2.2), encoded by SACIG1096_RS17640. MetaNetX MNXR4547.
- Cytidine + H2O + H+ → Ammonium + Uridine in the cytosol. Cytidine Deaminase (EC 3.5.4.5), encoded by SACIG1096_RS14775. Rhea 16072; KEGG R01878; MetaNetX MNXR97039.
- dCMP + H2O → Deoxycytidine + phosphate in the cytosol. 5-Nucleotidase (dCMP) (EC 3.1.3.5, 3.1.3.89), encoded by SACIG1096_RS07185. Rhea 29366; KEGG R01664; MetaNetX MNXR102033.
- Deoxycytidine + H2O + H+ → Deoxyuridine + Ammonium in the cytosol. Deoxycytidine Deaminase (EC 3.5.4.5), encoded by SACIG1096_RS14775. Rhea 13436; KEGG R02485; MetaNetX MNXR97207.
- CMP + H2O → Cytidine + phosphate in the cytosol. 5-Nucleotidase (CMP) (EC 3.1.3.5, 3.1.3.91), encoded by SACIG1096_RS07185. Rhea 29370; KEGG R00511; MetaNetX MNXR102034.
- dTMP + H2O → phosphate + Thymidine in the cytosol. 5-Nucleotidase (dTMP) (EC 3.1.3.35, 3.1.3.5, 3.1.3.89), encoded by SACIG1096_RS07185. Rhea 11083; KEGG R01569; MetaNetX MNXR102035.